Path2Models BMID000000140649: Methane metabolism
Organism: Desulfohalobium retbaense (strain DSM 5692)
28 reactions and 71 genes.
The model assigns no subsystems; reactions are grouped by the KEGG pathway of their KEGG reaction, so a group may be only a fragment of its pathway. Arrows are two-way because the pipeline did not curate directions.

1. D-fructose-1,6-bisphosphate D-glyceraldehyde-3-phosphate-lyase (glycerone-phosphate-forming) (MNXR2184_i), EC 4.1.2.13
   D-fructofuranose 1,6-bisphosphate(4-) ⇌ D-glyceraldehyde 3-phosphate + glycerone phosphate  (intracellular)
   Genes: Dret_0114 or Dret_1398 or Dret_2454 or MetaCyc_GHRJ_116_MONOMER or MetaCyc_GHRJ_1424_MONOMER or MetaCyc_GHRJ_2514_MONOMER
   KEGG R01068, R01070

2. ATP:D-fructose-6-phosphate 1-phosphotransferase (MNXR39694_i), EC 2.7.1.11
   H(+) + D-fructofuranose 1,6-bisphosphate(4-) + ADP ⇌ ATP + beta-D-fructofuranose 6-phosphate(2-)  (intracellular)
   Genes: Dret_2114 or Dret_0850 or Dret_1910 or MetaCyc_GHRJ_2162_MONOMER
   KEGG R00756, R04779

3. D-Fructose-1,6-bisphosphate 1-phosphohydrolase (MNXR39683_i), EC 3.1.3.11
   H2O + D-fructofuranose 1,6-bisphosphate(4-) ⇌ beta-D-fructofuranose 6-phosphate(2-) + phosphate  (intracellular)
   Genes: Dret_0850 or Dret_1910 or Dret_2114 or MetaCyc_GHRJ_1951_MONOMER or MetaCyc_GHRJ_866_MONOMER
   KEGG R00762, R04780

4. O-phospho-L-serine phosphohydrolase (MNXR4486_i), EC 3.1.3.2, 3.1.3.26, 3.1.3.3, 3.1.3.8
   H2O + O-phospho-L-serine ⇌ L-serine + phosphate  (intracellular)
   Genes: Dret_0264 or MetaCyc_GHRJ_266_MONOMER
   KEGG R00582

5. 5,10-Methylenetetrahydrofolate:glycine hydroxymethyltransferase (MNXR2619_i), EC 2.1.2.1
   (6R)-5,10-methylenetetrahydrofolate + H2O + glycine ⇌ L-serine + (6S)-5,6,7,8-tetrahydrofolate  (intracellular)
   Genes: Dret_1418 or Dret_1559 or MetaCyc_GHRJ_1444_MONOMER
   KEGG R00945

6. 5,10-methylenetetrahydromethanopterin:glycine hydroxymethyltransferase (MNXR18595_i), EC 2.1.2.-, 2.1.2.1
   H2O + glycine + 5,10-methylenetetrahydromethanopterin(3-) ⇌ L-serine + 5,6,7,8-tetrahydromethanopterin(3-)  (intracellular)
   Genes: Dret_1418
   KEGG R09099

7. carbon monoxide dehydrogenase/acetyl-CoA synthase (CODH/ACS) (MNXR18594_i), EC 1.2.7.4, 1.2.99.2, 2.1.1.245, 2.3.1.-, 2.3.1.169
   H(+) + acetyl-CoA(4-) + 5,6,7,8-tetrahydromethanopterin(3-) ⇌ CoA + 5-methyl-5,6,7,8-tetrahydromethanopterin + carbon monoxide(1+)  (intracellular)
   Genes: Dret_1234
   KEGG R09096

8. carbon-monoxide,water:ferredoxin oxidoreductase (MNXR8397_i), EC 1.2.7.4
   CO(2) + reduced ferredoxin ⇌ oxidized ferredoxin + H2O + carbon monoxide(1+)  (intracellular)
   Genes: Dret_1234
   KEGG R07157

9. pyruvate:ferredoxin 2-oxidoreductase (CoA-acetylating) (MNXR56605_i), EC 1.2.7.-, 1.2.7.1
   H(+) + CO(2) + reduced ferredoxin + acetyl-CoA(4-) ⇌ CoA + oxidized ferredoxin + pyruvate  (intracellular)
   Genes: Dret_1580 or Dret_1036 or MetaCyc_GHRJ_91_MONOMER or MetaCyc_GHRJ_521_MONOMER or MetaCyc_GHRJ_1056_MONOMER or MetaCyc_GHRJ_1426_MONOMER
   KEGG R01196

10. ATP:pyruvate,water phosphotransferase (MNXR4414_i), EC 2.7.9.2
   H2O + pyruvate + ATP ⇌ 2 H(+) + AMP + phosphoenolpyruvate + phosphate  (intracellular)
   Genes: Dret_0098 or Dret_0691 or Dret_0704 or Dret_1010 or Dret_2252 or MetaCyc_GHRJ_701_MONOMER
   KEGG R00199

11. 2-phospho-D-glycerate hydro-lyase (phosphoenolpyruvate-forming) (MNXR1898_i), EC 4.2.1.11
   H2O + phosphoenolpyruvate ⇌ 2-phospho-D-glycerate  (intracellular)
   Genes: Dret_0451 or MetaCyc_GHRJ_454_MONOMER
   KEGG R00658

12. 2-Phospho-D-glycerate 2,3-phosphomutase (MNXR4195_i), EC 5.4.2.1, 5.4.2.4
   3-phospho-D-glycerate ⇌ 2-phospho-D-glycerate  (intracellular)
   Genes: Dret_0773 or Dret_1141 or Dret_1817 or Dret_1930 or MetaCyc_GHRJ_206_MONOMER or MetaCyc_GHRJ_1165_MONOMER or MetaCyc_GHRJ_1855_MONOMER or MetaCyc_GHRJ_1973_MONOMER
   KEGG R01518

13. L-Serine:glyoxylate aminotransferase (MNXR5465_i), EC 2.6.1.45
   L-serine + glyoxylate ⇌ glycine + 3-hydroxypyruvate  (intracellular)
   Genes: Dret_1418
   KEGG R00588

14. acetyl-CoA:phosphate acetyltransferase (MNXR4502_i), EC 2.3.1.8
   CoA + acetyl phosphate(2-) ⇌ acetyl-CoA(4-) + phosphate  (intracellular)
   Genes: Dret_1035 or MetaCyc_GHRJ_1055_MONOMER
   KEGG R00230

15. Acetate:CoA ligase (AMP-forming) (MNXR453_i), EC 6.2.1.1
   diphosphate(3-) + AMP + acetyl-CoA(4-) ⇌ CoA + acetate + ATP  (intracellular)
   Genes: Dret_0818 or Dret_2132 or Dret_2481 or MetaCyc_GHRJ_2180_MONOMER
   KEGG R00235

16. ATP:acetate phosphotransferase (MNXR390_i), EC 2.7.2.1, 2.7.2.15
   acetyl phosphate(2-) + ADP ⇌ acetate + ATP  (intracellular)
   Genes: Dret_1034 or MetaCyc_GHRJ_1054_MONOMER
   KEGG R00315

17. Hydrogen:Coenzyme F420 oxidoreductase (MNXR55332_i), EC 1.12.98.1
   H(+) + reduced coenzyme F420 ⇌ H(+) + coenzyme gamma-F420-2(4-) + H2  (intracellular)
   Genes: Dret_0422 or MetaCyc_GHRJ_424_MONOMER
   KEGG R03025

18. Coenzyme B:coenzyme M:methanophenazine oxidoreductase (MNXR36055_i), EC 1.8.98.1
   methanophenazine + coenzyme M + Coenzyme B ⇌ CoM-S-S-CoB(4-) + dihydromethanophenazine  (intracellular)
   Genes: Dret_0196 or Dret_0197 or Dret_0198 or Dret_0416 or Dret_0417 or Dret_0418 or Dret_0421 or Dret_2315 or Dret_2316 or Dret_2317
   KEGG R04540

19. Methanol:oxygen oxidereductase (MNXR10335_i), EC 1.1.3.13
   hydrogen peroxide + formaldehyde ⇌ methanol + dioxygen  (intracellular)
   Genes: Dret_1236
   KEGG R00608

20. methanol:NAD+ oxidoreductase (MNXR640_i), EC 1.1.1.244
   H(+) + NADH(2-) + formaldehyde ⇌ methanol + NAD(+)  (intracellular)
   Genes: Dret_1236
   KEGG R00605

21. methanol:ferricytochrome-c oxidoreductase (MNXR14745_i), EC 1.1.2.7
   2 H(+) + 2 ferrocytochrome c + formaldehyde ⇌ methanol + 2 ferricytochrome c  (intracellular)
   Genes: Dret_1236
   KEGG R01146

22. Formate:NAD+ oxidoreductase (MNXR2200_i), EC 1.2.1.2
   formate + NAD(+) ⇌ NADH(2-) + CO(2)  (intracellular)
   Genes: Dret_0226 or Dret_0419 or MetaCyc_GHRJ_228_MONOMER or MetaCyc_GHRJ_229_MONOMER or MetaCyc_GHRJ_2468_MONOMER or MetaCyc_GHRJ_421_MONOMER
   KEGG R00519

23. Formylmethanofuran:(acceptor) oxidoreductase (MNXR56435_i), EC 1.2.99.5
   4 H(+) + methanofuranate(4-) + CO(2) + AH2 ⇌ N-formylmethanofuran(5-) + H2O + an oxidized electron acceptor  (intracellular)
   Genes: Dret_1225 or Dret_2150 or MetaCyc_GHRJ_1250_MONOMER or MetaCyc_GHRJ_2199_MONOMER
   KEGG R03015

24. R08060 (MNXR17801_i), EC 1.2.99.5
   N-formylmethanofuran(5-) + H2O ⇌ methanofuranate(4-) + formate  (intracellular)
   Genes: Dret_1225 or Dret_2150
   KEGG R08060

25. formate:NADP+ oxidoreductase (MNXR6148_i), EC 1.2.1.2, 1.2.1.43
   formate + NADP(+) ⇌ CO(2) + NADPH  (intracellular)
   Genes: Dret_0226 or Dret_0419 or MetaCyc_GHRJ_228_MONOMER or MetaCyc_GHRJ_229_MONOMER or MetaCyc_GHRJ_2468_MONOMER
   KEGG R00134

26. 3-Phospho-D-glycerate:NAD+ 2-oxidoreductase (MNXR4184_i), EC 1.1.1.95
   H(+) + NADH(2-) + 3-phospho-hydroxypyruvate ⇌ 3-phospho-D-glycerate + NAD(+)  (intracellular)
   KEGG R01513

27. (S)-malate:NAD+ oxidoreductase (MNXR3464_i), EC 1.1.1.299, 1.1.1.37, 1.1.1.38
   H(+) + NADH(2-) + oxaloacetate ⇌ NAD(+) + (S)-malate  (intracellular)
   KEGG R00342

28. 3-Phosphoserine:2-oxoglutarate aminotransferase (MNXR32268_i), EC 2.6.1.52
   2-oxoglutarate + O-phospho-L-serine ⇌ 3-phospho-hydroxypyruvate + L-glutamate  (intracellular)
   KEGG R04173